One subsystem of AGORA2 Enterococcus faecalis OG1RF ATCC 47077, a genome-scale metabolic model of Enterococcus faecalis OG1RF ATCC 47077, version 2.01: 178 reactions and 192 genes (part 1 of 2).

1. 1,5-Diaminopentane (cadaverine) export
   1,5-Diaminopentane [cytosol] -> 1,5-Diaminopentane [extracellular space]

2. 2-Oxobutanoate transport via proton symport, reversible
   2-Oxobutanoate [extracellular space] + H+ [extracellular space] <-> 2-Oxobutanoate [cytosol] + H+ [cytosol]

3. 4-aminobenzoic acid transport via proton symport
   4-Aminobenzoate [extracellular space] + H+ [extracellular space] -> 4-Aminobenzoate [cytosol] + H+ [cytosol]

4. 5-Fluorouracil transport via Faciliated Diffusion
   5-Fluorouracil [extracellular space] <-> 5-Fluorouracil [cytosol]

5. Acetaldehyde Reversible Transport
   Acetaldehyde [extracellular space] <-> Acetaldehyde [cytosol]

6. N-acetylglucosamine transport via proton symport irreversible
   N-acetyl-D-glucosamine [extracellular space] + H+ [extracellular space] -> N-acetyl-D-glucosamine [cytosol] + H+ [cytosol]

7. N-Acetyl-D-glucosamine transport via PEP:Pyr PTS, EC 2.7.1.69
   N-acetyl-D-glucosamine [extracellular space] + Phosphoenolpyruvate [cytosol] -> N-acetyl-D-glucosamine 6-phosphate(2-) [cytosol] + Pyruvate [cytosol]
   Genes: 474186.10.peg.1208 and 474186.10.peg.439 and 474186.10.peg.440 and 474186.10.peg.1208

8. Transport of Pyruvate Reversible via Proton Symport
   H+ [extracellular space] + Pyruvate [extracellular space] <-> H+ [cytosol] + Pyruvate [cytosol]

9. R acetoin diffusion
   (R)-Acetoin [extracellular space] <-> (R)-Acetoin [cytosol]

10. acetate transporter
   Acetate [extracellular space] <-> Acetate [cytosol]

11. adenine transport in via proton symport
   Adenine [extracellular space] + H+ [extracellular space] -> Adenine [cytosol] + H+ [cytosol]

12. Adenosine Transport Cnt3
   Adenosine [extracellular space] + H+ [extracellular space] <-> Adenosine [cytosol] + H+ [cytosol]

13. Adenosylcobalamin transport via ABC system
   Adenosylcobalamin [extracellular space] + ATP [cytosol] + H2O [cytosol] -> Adenosylcobalamin [cytosol] + ADP [cytosol] + H+ [cytosol] + phosphate [cytosol]
   Genes: 474186.5.1314_56.peg or 474186.5.1315_55.peg

14. L-alanyl-L-aspartate transport via ABC system
   L-alanyl-L-aspartate [extracellular space] + ATP [cytosol] + H2O [cytosol] -> ADP [cytosol] + L-alanyl-L-aspartate [cytosol] + H+ [cytosol] + phosphate [cytosol]
   Genes: (474186.10.peg.628 or 474186.10.peg.2343) or (474186.10.peg.2284 or 474186.10.peg.1474 or 474186.10.peg.55 or 474186.10.peg.624 or 474186.10.peg.530 or 474186.10.peg.2059 or 474186.10.peg.2323 or 474186.10.peg.1206 or 474186.10.peg.2339 or 474186.10.peg.824) or (474186.10.peg.629 or 474186.10.peg.2342) or (474186.10.peg.627 or 474186.10.peg.2340)

15. L-alanyl-L-glutamine transport via ABC system
   L-alanyl-L-glutamine [extracellular space] + ATP [cytosol] + H2O [cytosol] -> ADP [cytosol] + L-alanyl-L-glutamine [cytosol] + H+ [cytosol] + phosphate [cytosol]
   Genes: (474186.10.peg.628 or 474186.10.peg.2343) or (474186.10.peg.2284 or 474186.10.peg.1474 or 474186.10.peg.55 or 474186.10.peg.624 or 474186.10.peg.530 or 474186.10.peg.2059 or 474186.10.peg.2323 or 474186.10.peg.1206 or 474186.10.peg.2339 or 474186.10.peg.824) or (474186.10.peg.629 or 474186.10.peg.2342) or (474186.10.peg.627 or 474186.10.peg.2340)

16. L-alanyl-L-glutamate transport via ABC system
   L-alanyl-L-glutamate [extracellular space] + ATP [cytosol] + H2O [cytosol] -> ADP [cytosol] + L-alanyl-L-glutamate [cytosol] + H+ [cytosol] + phosphate [cytosol]
   Genes: (474186.10.peg.628 or 474186.10.peg.2343) or (474186.10.peg.2284 or 474186.10.peg.1474 or 474186.10.peg.55 or 474186.10.peg.624 or 474186.10.peg.530 or 474186.10.peg.2059 or 474186.10.peg.2323 or 474186.10.peg.1206 or 474186.10.peg.2339 or 474186.10.peg.824) or (474186.10.peg.629 or 474186.10.peg.2342) or (474186.10.peg.627 or 474186.10.peg.2340)

17. L-alanylglycine transport via ABC system
   L-alanylglycine [extracellular space] + ATP [cytosol] + H2O [cytosol] -> ADP [cytosol] + L-alanylglycine [cytosol] + H+ [cytosol] + phosphate [cytosol]
   Genes: (474186.10.peg.628 or 474186.10.peg.2343) or (474186.10.peg.2284 or 474186.10.peg.1474 or 474186.10.peg.55 or 474186.10.peg.624 or 474186.10.peg.530 or 474186.10.peg.2059 or 474186.10.peg.2323 or 474186.10.peg.1206 or 474186.10.peg.2339 or 474186.10.peg.824) or (474186.10.peg.629 or 474186.10.peg.2342) or (474186.10.peg.627 or 474186.10.peg.2340)

18. L-alanyl-L-histidine transport via ABC system
   L-alanyl-L-histidine [extracellular space] + ATP [cytosol] + H2O [cytosol] -> ADP [cytosol] + L-alanyl-L-histidine [cytosol] + H+ [cytosol] + phosphate [cytosol]
   Genes: (474186.10.peg.628 or 474186.10.peg.2343) or (474186.10.peg.2284 or 474186.10.peg.1474 or 474186.10.peg.55 or 474186.10.peg.624 or 474186.10.peg.530 or 474186.10.peg.2059 or 474186.10.peg.2323 or 474186.10.peg.1206 or 474186.10.peg.2339 or 474186.10.peg.824) or (474186.10.peg.629 or 474186.10.peg.2342) or (474186.10.peg.627 or 474186.10.peg.2340)

19. L-alanyl-L-leucine transport via ABC system
   L-alanyl-L-leucine [extracellular space] + ATP [cytosol] + H2O [cytosol] -> ADP [cytosol] + L-alanyl-L-leucine [cytosol] + H+ [cytosol] + phosphate [cytosol]
   Genes: (474186.10.peg.628 or 474186.10.peg.2343) or (474186.10.peg.2284 or 474186.10.peg.1474 or 474186.10.peg.55 or 474186.10.peg.624 or 474186.10.peg.530 or 474186.10.peg.2059 or 474186.10.peg.2323 or 474186.10.peg.1206 or 474186.10.peg.2339 or 474186.10.peg.824) or (474186.10.peg.629 or 474186.10.peg.2342) or (474186.10.peg.627 or 474186.10.peg.2340)

20. Transport of Alanine via Pat4
   L-alanine [extracellular space] <-> L-alanine [cytosol]
   Genes: 474186.5.853.peg

21. L-alanyl-L-threonine transport via ABC system
   L-alanyl-L-threonine [extracellular space] + ATP [cytosol] + H2O [cytosol] -> ADP [cytosol] + L-alanyl-L-threonine [cytosol] + H+ [cytosol] + phosphate [cytosol]
   Genes: (474186.10.peg.628 or 474186.10.peg.2343) or (474186.10.peg.2284 or 474186.10.peg.1474 or 474186.10.peg.55 or 474186.10.peg.624 or 474186.10.peg.530 or 474186.10.peg.2059 or 474186.10.peg.2323 or 474186.10.peg.1206 or 474186.10.peg.2339 or 474186.10.peg.824) or (474186.10.peg.629 or 474186.10.peg.2342) or (474186.10.peg.627 or 474186.10.peg.2340)

22. Allatoin transport in via proton symport
   Allantoin [extracellular space] + H+ [extracellular space] <-> Allantoin [cytosol] + H+ [cytosol]
   Genes: 474186.10.peg.2252 or 474186.10.peg.2495

23. arbutin transport via PEP:Pyr PTS
   Arbutin [extracellular space] + Phosphoenolpyruvate [cytosol] -> Arbutin 6-phosphate [cytosol] + Pyruvate [cytosol]
   Genes: 474186.10.peg.439 and (474186.10.peg.1947 or 474186.10.peg.210 or 474186.10.peg.1299) and 474186.10.peg.440 and (474186.10.peg.1947 or 474186.10.peg.210 or 474186.10.peg.1299) and (474186.10.peg.1947 or 474186.10.peg.210 or 474186.10.peg.1299)

24. L-arabinose transport via ABC system, EC 3.6.3.17
   L-arabinose [extracellular space] + ATP [cytosol] + H2O [cytosol] -> ADP [cytosol] + L-arabinose [cytosol] + H+ [cytosol] + phosphate [cytosol]
   Genes: 474186.10.peg.654 or (474186.10.peg.1732 and 474186.10.peg.1731 and 474186.10.peg.1733)

25. L-arginine transport via ABC system, EC 3.6.3.21
   L-arginine [extracellular space] + ATP [cytosol] + H2O [cytosol] -> ADP [cytosol] + L-arginine [cytosol] + H+ [cytosol] + phosphate [cytosol]
   Genes: 474186.5.603_30.peg

26. Y+Lat2 Utilized Transport
   L-arginine [extracellular space] + Ornithine [cytosol] <-> L-arginine [cytosol] + Ornithine [extracellular space]
   Genes: 474186.5.100.peg

27. L arginine transport in via proton symport
   L-arginine [extracellular space] + H+ [extracellular space] -> L-arginine [cytosol] + H+ [cytosol]

28. arsenobetaine transport in via ABC system
   Arsenobetaine [extracellular space] + ATP [cytosol] + H2O [cytosol] -> ADP [cytosol] + Arsenobetaine [cytosol] + H+ [cytosol] + phosphate [cytosol]
   Genes: 474186.10.peg.1984 and 474186.10.peg.1983 and 474186.10.peg.1984

29. L-asparagine reversible transport via proton symport
   L-asparagine [extracellular space] + H+ [extracellular space] <-> L-asparagine [cytosol] + H+ [cytosol]

30. L-aspartate reversible transport via proton symport
   L-aspartate [extracellular space] + H+ [extracellular space] <-> L-aspartate [cytosol] + H+ [cytosol]

31. Calcium transport via proton antiport, irreversible
   calcium(2+) [extracellular space] + H+ [cytosol] -> calcium(2+) [cytosol] + H+ [extracellular space]

32. Cob(1)alamin transport via ABC system, EC 3.6.3.33
   ATP [cytosol] + Cob(I)alamin [extracellular space] + H2O [cytosol] -> ADP [cytosol] + Cob(I)alamin [cytosol] + H+ [cytosol] + phosphate [cytosol]
   Genes: 474186.10.peg.1328 and 474186.10.peg.1329 and 474186.10.peg.1330

33. Cob(II)alamin transport via ABC system
   ATP [cytosol] + Cob(II)alamin [extracellular space] + H2O [cytosol] -> ADP [cytosol] + Cob(II)alamin [cytosol] + H+ [cytosol] + phosphate [cytosol]
   Genes: 474186.10.peg.1328 and 474186.10.peg.1329 and 474186.10.peg.1330

34. cadmium transport out via ABC system, EC 3.6.3.3, 3.6.3.46
   ATP [cytosol] + Cadmium [cytosol] + H2O [cytosol] -> ADP [cytosol] + Cadmium [extracellular space] + H+ [cytosol] + phosphate [cytosol]
   Genes: 474186.10.peg.1969 or 474186.10.peg.593 or 474186.10.peg.2266 or 474186.10.peg.1166 or 474186.10.peg.486

35. cellobiose transport via PEPPyr PTS
   cellobiose [extracellular space] + Phosphoenolpyruvate [cytosol] -> 6-Phospho-beta-D-glucosyl-(1,4)-D-glucose [cytosol] + Pyruvate [cytosol]
   Genes: (474186.10.peg.1453 or 474186.10.peg.738 or 474186.10.peg.919 or 474186.10.peg.733) or ((474186.10.peg.555 or 474186.10.peg.740 or 474186.10.peg.231 or 474186.10.peg.1226 or 474186.10.peg.734 or 474186.10.peg.920 or 474186.10.peg.2503) and 474186.10.peg.739)

36. L-cysteinylglycine transport via ABC system
   ATP [cytosol] + L-cysteinylglycine [extracellular space] + H2O [cytosol] -> ADP [cytosol] + L-cysteinylglycine [cytosol] + H+ [cytosol] + phosphate [cytosol]
   Genes: (474186.10.peg.628 or 474186.10.peg.2343) or (474186.10.peg.2284 or 474186.10.peg.1474 or 474186.10.peg.55 or 474186.10.peg.624 or 474186.10.peg.530 or 474186.10.peg.2059 or 474186.10.peg.2323 or 474186.10.peg.1206 or 474186.10.peg.2339 or 474186.10.peg.824) or (474186.10.peg.629 or 474186.10.peg.2342) or (474186.10.peg.627 or 474186.10.peg.2340)

37. choline transport via ABC system
   ATP [cytosol] + Choline [extracellular space] + H2O [cytosol] -> ADP [cytosol] + Choline [cytosol] + H+ [cytosol] + phosphate [cytosol]
   Genes: 474186.10.peg.583 and 474186.10.peg.584 and 474186.10.peg.581 and 474186.10.peg.582

38. Choline ABC transport
   ATP [cytosol] + Choline sulfate [extracellular space] + H2O [cytosol] -> ADP [cytosol] + Choline sulfate [cytosol] + H+ [cytosol] + phosphate [cytosol]
   Genes: 474186.10.peg.583 and 474186.10.peg.584 and 474186.10.peg.581 and 474186.10.peg.582

39. citrate transport in via proton symport
   Citrate [extracellular space] + H+ [extracellular space] -> Citrate [cytosol] + H+ [cytosol]

40. CO2 Transporter via Diffusion
   CO2 [extracellular space] <-> CO2 [cytosol]

41. cobalt transport in/out via permease (no H+)
   Co2+ [cytosol] <-> Co2+ [extracellular space]
   Genes: 474186.10.peg.708

42. L-carnitine transport via ABC system
   ATP [cytosol] + L-Carnitine [extracellular space] + H2O [cytosol] -> ADP [cytosol] + L-Carnitine [cytosol] + H+ [cytosol] + phosphate [cytosol]
   Genes: 474186.10.peg.583 and 474186.10.peg.584 and 474186.10.peg.581 and 474186.10.peg.582

43. cytosine transport in via proton symport
   cytosine [extracellular space] + H+ [extracellular space] -> cytosine [cytosol] + H+ [cytosol]
   Genes: 474186.10.peg.2495

44. Crotono-betaine ABC transport
   ATP [cytosol] + crotonobetaine [extracellular space] + H2O [cytosol] -> ADP [cytosol] + crotonobetaine [cytosol] + H+ [cytosol] + phosphate [cytosol]
   Genes: 474186.10.peg.1984 and 474186.10.peg.1983 and 474186.10.peg.1984

45. L-cysteine reversible transport via proton symport
   L-cysteine [extracellular space] + H+ [extracellular space] <-> L-cysteine [cytosol] + H+ [cytosol]

46. D-Alanine Transport via Proton Symport
   D-alanine [extracellular space] + H+ [extracellular space] <-> D-alanine [cytosol] + H+ [cytosol]
   Genes: (474186.10.peg.864) or 474186.10.peg.864

47. Gemcitabine (2,2-difluorodeoxycytidine) Purine nucleoside ABC transporter
   ATP [cytosol] + Gemcitabine [extracellular space] + H2O [cytosol] -> ADP [cytosol] + Gemcitabine [cytosol] + H+ [cytosol] + phosphate [cytosol]
   Genes: 474186.5.121_22.peg or 474186.5.122_22.peg or 474186.5.123_23.peg or 474186.5.124_24.peg or 474186.5.125_25.peg

48. 2,2-Difluorodeoxyuridine export
   2,2-Difluorodeoxyuridine [cytosol] -> 2,2-Difluorodeoxyuridine [extracellular space]
   Genes: 474186.5.121_22.peg or 474186.5.122_22.peg or 474186.5.123_23.peg or 474186.5.124_24.peg or 474186.5.125_25.peg

49. L-Dopa/Dopamine antiport
   L-dopa [extracellular space] + Dopamine [cytosol] <-> L-dopa [cytosol] + Dopamine [extracellular space]
   Genes: 474186.5.360.peg

50. L-Dopa/Dopamine antiport via Na+ and proton
   L-dopa [extracellular space] + Dopamine [cytosol] + H+ [cytosol] + Sodium [extracellular space] <-> L-dopa [cytosol] + Dopamine [extracellular space] + H+ [extracellular space] + Sodium [cytosol]
   Genes: 474186.5.361.peg

51. Deoxyribose transport via ABC system
   ATP [cytosol] + 2-deoxy-D-ribose [extracellular space] + H2O [cytosol] -> ADP [cytosol] + 2-deoxy-D-ribose [cytosol] + H+ [cytosol] + phosphate [cytosol]
   Genes: 474186.10.peg.2215

52. d_Serine transport via proton symport
   H+ [extracellular space] + D-serine [extracellular space] <-> H+ [cytosol] + D-serine [cytosol]
   Genes: 474186.10.peg.864

53. Ethanolamine transport in via proton symport
   Ethanolamine [extracellular space] + H+ [extracellular space] -> Ethanolamine [cytosol] + H+ [cytosol]
   Genes: 474186.10.peg.1310

54. ethanol reversible transport via proton symport
   Ethanol [extracellular space] + H+ [extracellular space] <-> Ethanol [cytosol] + H+ [cytosol]

55. 5-fluorocytosine transport via Faciliated Diffusion
   5-Fluorocytosine [extracellular space] <-> 5-Fluorocytosine [cytosol]

56. iron (II) transport via ABC system
   ATP [cytosol] + Fe2+ [extracellular space] + H2O [cytosol] -> ADP [cytosol] + Fe2+ [cytosol] + H+ [cytosol] + phosphate [cytosol]
   Genes: 474186.10.peg.356

57. iron (III) transport via ABC system, EC 3.6.3.30
   ATP [cytosol] + Fe3+ [extracellular space] + H2O [cytosol] -> ADP [cytosol] + Fe3+ [cytosol] + H+ [cytosol] + phosphate [cytosol]

58. Ferrichrome transport via ABC module
   ATP [cytosol] + Ferrichrome [extracellular space] + H2O [cytosol] -> ADP [cytosol] + Ferrichrome [cytosol] + H+ [cytosol] + phosphate [cytosol]
   Genes: 474186.10.peg.2324 and 474186.10.peg.2325 and (474186.10.peg.2327 or 474186.10.peg.2326)

59. Folate Transport by ABCa11
   ATP [cytosol] + Folate [cytosol] + H2O [cytosol] -> ADP [cytosol] + Folate [extracellular space] + H+ [cytosol] + phosphate [cytosol]
   Genes: 474186.5.648_25.peg

60. Folate secretion
   Folate [cytosol] -> Folate [extracellular space]

61. formate transport via diffusion
   Formate [extracellular space] <-> Formate [cytosol]

62. D-fructose transport via PEP:Pyr PTS
   D-Fructose [extracellular space] + Phosphoenolpyruvate [cytosol] -> D-Fructose 1-phosphate [cytosol] + Pyruvate [cytosol]
   Genes: 474186.10.peg.439 and 474186.10.peg.440 and (474186.10.peg.1211 or 474186.10.peg.446 or 474186.10.peg.1213) and (474186.10.peg.1211 or 474186.10.peg.446 or 474186.10.peg.1213) and (474186.10.peg.1211 or 474186.10.peg.1212 or 474186.10.peg.446 or 474186.10.peg.1213)

63. Transport of D-Fructose via Uniport
   D-Fructose [extracellular space] <-> D-Fructose [cytosol]

64. Galactitol transport via PEP:Pyr PTS
   galactitol [extracellular space] + Phosphoenolpyruvate [cytosol] -> Galactitol 1-phosphate [cytosol] + Pyruvate [cytosol]
   Genes: 474186.10.peg.439 and 474186.10.peg.440

65. D-galactose transport via ABC system, EC 3.6.3.17
   ATP [cytosol] + D-Galactose [extracellular space] + H2O [cytosol] -> ADP [cytosol] + D-Galactose [cytosol] + H+ [cytosol] + phosphate [cytosol]

66. Galactose Transport (Uniport)
   D-Galactose [extracellular space] <-> D-Galactose [cytosol]

67. D-glucosamine transport via PEP:Pyr PTS
   D-Glucosamine [extracellular space] + Phosphoenolpyruvate [cytosol] -> D-Glucosamine 6-phosphate [cytosol] + Pyruvate [cytosol]
   Genes: 474186.10.peg.439 and 474186.10.peg.440

68. gbbtn[c] ABC transport
   ATP [cytosol] + gamma-butyrobetaine [extracellular space] + H2O [cytosol] -> ADP [cytosol] + gamma-butyrobetaine [cytosol] + H+ [cytosol] + phosphate [cytosol]
   Genes: 474186.10.peg.1984 and 474186.10.peg.1983 and 474186.10.peg.1984

69. D-gluconate transport via proton symport, reversible
   D-gluconate [extracellular space] + H+ [extracellular space] <-> D-gluconate [cytosol] + H+ [cytosol]

70. D-glucose transport via ABC system, EC 3.6.3.17
   ATP [cytosol] + D-glucose [extracellular space] + H2O [cytosol] -> ADP [cytosol] + D-glucose [cytosol] + H+ [cytosol] + phosphate [cytosol]
   Genes: 474186.10.peg.654 or (474186.10.peg.1732 and 474186.10.peg.1731 and 474186.10.peg.1733)

71. D-glucose transport via PEP:Pyr PTS
   D-glucose [extracellular space] + Phosphoenolpyruvate [cytosol] -> D-Glucose 6-phosphate [cytosol] + Pyruvate [cytosol]
   Genes: (474186.10.peg.439 and 474186.10.peg.440 and 474186.10.peg.1839) or ((474186.10.peg.25 or 474186.10.peg.673) and (474186.10.peg.25 or 474186.10.peg.673)) or (474186.10.peg.1839)

72. L-glutamate transport via proton symport, reversible
   L-glutamate [extracellular space] + H+ [extracellular space] <-> L-glutamate [cytosol] + H+ [cytosol]
   Genes: 474186.10.peg.271

73. Glycyl-L-asparagine transport via ABC system
   ATP [cytosol] + Glycyl-L-asparagine [extracellular space] + H2O [cytosol] -> ADP [cytosol] + Glycyl-L-asparagine [cytosol] + H+ [cytosol] + phosphate [cytosol]
   Genes: (474186.10.peg.628 or 474186.10.peg.2343) or (474186.10.peg.2284 or 474186.10.peg.1474 or 474186.10.peg.55 or 474186.10.peg.624 or 474186.10.peg.530 or 474186.10.peg.2059 or 474186.10.peg.2323 or 474186.10.peg.1206 or 474186.10.peg.2339 or 474186.10.peg.824) or (474186.10.peg.629 or 474186.10.peg.2342) or (474186.10.peg.627 or 474186.10.peg.2340)

74. Glycyl-L-aspartate transport via ABC system
   ATP [cytosol] + Glycyl-L-aspartate [extracellular space] + H2O [cytosol] -> ADP [cytosol] + Glycyl-L-aspartate [cytosol] + H+ [cytosol] + phosphate [cytosol]
   Genes: (474186.10.peg.628 or 474186.10.peg.2343) or (474186.10.peg.2284 or 474186.10.peg.1474 or 474186.10.peg.55 or 474186.10.peg.624 or 474186.10.peg.530 or 474186.10.peg.2059 or 474186.10.peg.2323 or 474186.10.peg.1206 or 474186.10.peg.2339 or 474186.10.peg.824) or (474186.10.peg.629 or 474186.10.peg.2342) or (474186.10.peg.627 or 474186.10.peg.2340)

75. Glycine betaine transport via ABC system
   ATP [cytosol] + glycine betaine [extracellular space] + H2O [cytosol] -> ADP [cytosol] + glycine betaine [cytosol] + H+ [cytosol] + phosphate [cytosol]
   Genes: 474186.10.peg.404 or (474186.10.peg.1984 and 474186.10.peg.1983 and 474186.10.peg.1984) or 474186.10.peg.1983 or 474186.10.peg.405

76. sn-Glycerol 3-phosphate transport via ABC system, EC 3.6.3.20
   ATP [cytosol] + Glycerol 3-phosphate [extracellular space] + H2O [cytosol] -> ADP [cytosol] + Glycerol 3-phosphate [cytosol] + H+ [cytosol] + phosphate [cytosol]
   Genes: 474186.10.peg.2178 or 474186.10.peg.2176 or 474186.10.peg.2180

77. Gly-Cys ABC transporter
   ATP [cytosol] + Gly-Cys [extracellular space] + H2O [cytosol] -> ADP [cytosol] + Gly-Cys [cytosol] + H+ [cytosol] + phosphate [cytosol]
   Genes: (474186.10.peg.628 or 474186.10.peg.2343) or (474186.10.peg.2284 or 474186.10.peg.1474 or 474186.10.peg.55 or 474186.10.peg.624 or 474186.10.peg.530 or 474186.10.peg.2059 or 474186.10.peg.2323 or 474186.10.peg.1206 or 474186.10.peg.2339 or 474186.10.peg.824) or (474186.10.peg.629 or 474186.10.peg.2342) or (474186.10.peg.627 or 474186.10.peg.2340)

78. Glycerol Transport via Channel
   Glycerol [cytosol] <-> Glycerol [extracellular space]
   Genes: 474186.10.peg.1520 or 474186.10.peg.1562

79. Glycyl-L-glutamine transport via ABC system
   ATP [cytosol] + Glycyl-L-glutamine [extracellular space] + H2O [cytosol] -> ADP [cytosol] + Glycyl-L-glutamine [cytosol] + H+ [cytosol] + phosphate [cytosol]
   Genes: (474186.10.peg.628 or 474186.10.peg.2343) or (474186.10.peg.2284 or 474186.10.peg.1474 or 474186.10.peg.55 or 474186.10.peg.624 or 474186.10.peg.530 or 474186.10.peg.2059 or 474186.10.peg.2323 or 474186.10.peg.1206 or 474186.10.peg.2339 or 474186.10.peg.824) or (474186.10.peg.629 or 474186.10.peg.2342) or (474186.10.peg.627 or 474186.10.peg.2340)

80. Glycyl-L-glutamate transport via ABC system
   ATP [cytosol] + Glycyl-L-glutamate [extracellular space] + H2O [cytosol] -> ADP [cytosol] + Glycyl-L-glutamate [cytosol] + H+ [cytosol] + phosphate [cytosol]
   Genes: (474186.10.peg.628 or 474186.10.peg.2343) or (474186.10.peg.2284 or 474186.10.peg.1474 or 474186.10.peg.55 or 474186.10.peg.624 or 474186.10.peg.530 or 474186.10.peg.2059 or 474186.10.peg.2323 or 474186.10.peg.1206 or 474186.10.peg.2339 or 474186.10.peg.824) or (474186.10.peg.629 or 474186.10.peg.2342) or (474186.10.peg.627 or 474186.10.peg.2340)

81. Transport of Glycylleucine by the Apical Pept1 Amino Acid Transporters
   Glycylleucine [extracellular space] + H+ [extracellular space] -> Glycylleucine [cytosol] + H+ [cytosol]
   Genes: (474186.10.peg.628 or 474186.10.peg.2343) or (474186.10.peg.2284 or 474186.10.peg.1474 or 474186.10.peg.55 or 474186.10.peg.624 or 474186.10.peg.530 or 474186.10.peg.2059 or 474186.10.peg.2323 or 474186.10.peg.1206 or 474186.10.peg.2339 or 474186.10.peg.824) or (474186.10.peg.629 or 474186.10.peg.2342) or (474186.10.peg.627 or 474186.10.peg.2340)

82. Glycyl-L-methionine transport via ABC system
   ATP [cytosol] + Glycyl-L-methionine [extracellular space] + H2O [cytosol] -> ADP [cytosol] + Glycyl-L-methionine [cytosol] + H+ [cytosol] + phosphate [cytosol]
   Genes: (474186.10.peg.628 or 474186.10.peg.2343) or (474186.10.peg.2284 or 474186.10.peg.1474 or 474186.10.peg.55 or 474186.10.peg.624 or 474186.10.peg.530 or 474186.10.peg.2059 or 474186.10.peg.2323 or 474186.10.peg.1206 or 474186.10.peg.2339 or 474186.10.peg.824) or (474186.10.peg.629 or 474186.10.peg.2342) or (474186.10.peg.627 or 474186.10.peg.2340)

Subsystem: Transport, extracellular